One subsystem of Gut microbiome atlas model msp_1788, a genome-scale metabolic model of Lachnoanaerobaculum saburreum 2 (metagenomic species pangenome msp_1788): 3 reactions.
The model file names no subsystems; reactions are grouped by the subsystem or pathway that their identifiers have in BiGG, VMH, KEGG or MetaCyc, so a group may be only a fragment of its pathway.

1. L-Glutamate racemase, EC 5.1.1.3
   L-Glutamate ⇌ D-Glutamate  (cytosol)

2. UDP-N-acetylmuramoyl-L-alanine:D-glutamate ligase(ADP-forming), EC 6.3.2.9
   ATP + D-Glutamate + UDP-N-acetylmuramoyl-L-alanine → ADP + Phosphate + H+ + UDP-N-acetylmuramoyl-L-alanyl-D-glutamate  (cytosol)

3. UDP-N-acetylmuramate:L-alanine ligase (ADP-forming), EC 6.3.2.8
   ATP + L-Alanine + UDP-MurNAc → ADP + Phosphate + H+ + UDP-N-acetylmuramoyl-L-alanine  (cytosol)

Subsystem: D-Glutamine and D-glutamate metabolism